Nitrogen metabolism in Helicobacter pylori 26695
Subsystem of 85962.8 (emmamglass/PATHGENN), a genome-scale metabolic model of Helicobacter pylori 26695. It holds 4 reactions and 7 genes.
The model file names no subsystems; reactions are grouped by the subsystem or pathway that their identifiers have in BiGG, VMH, KEGG or MetaCyc, so a group may be only a fragment of its pathway.
The model names genes by KEGG entries, such as hpy:HP0919. These are probably homologs, not this organism's own genes.

- Carbamate + ATP <=> ADP + Carbamoylphosphate in the cytosol. ATP:carbamate phosphotransferase (EC 2.7.2.2), encoded by hpy:HP0919 or hpy:HP1237 or haxi:HAALTHF_04080n.
- Ethylnitronate + FMNH2 + O2 + H+ <=> Nitrite + H2O + FMN + Acetaldehyde in the cytosol. ethylnitronate:oxygen 2-oxidoreductase (nitrite-forming) (EC 1.13.12.16), encoded by hpy:HP0773.
- 3 NADH + 4 H+ + Nitrite => NH4OH + H2O + 3 NAD in the cytosol. ammonium-hydroxide:NADP+ oxidoreductase (EC 1.7.1.4), encoded by pca:Pcar_2879.
- N2 + 16 H2O + 16 ATP + 8 Reducedferredoxin <=> 16 ADP + 16 Phosphate + 2 NH3 + 6 H+ + 8 Oxidizedferredoxin + H2 in the cytosol. reduced ferredoxin:dinitrogen oxidoreductase (ATP-hydrolysing) (EC 1.18.6.1), encoded by mvu:Metvu_0884 or cfm:BJL90_12460.

Genes: hpy:HP0919, hpy:HP1237, haxi:HAALTHF_04080n, hpy:HP0773, mvu:Metvu_0884, cfm:BJL90_12460, pca:Pcar_2879